A KEGG organism pathway
Organism: Mycobacterium intracellulare ATCC 13950 (Prokaryotes > Bacteria > Actinomycetota > Mycobacterium)
The steps and any description are KEGG's general ones. This genome's genes are matched to them by orthology.

Reactions:
2-Hydroxy-2,4-pentadienoate => 4-Hydroxy-2-oxopentanoate. 2-Hydroxy-2,4-pentadienoate + H2O <=> 4-Hydroxy-2-oxopentanoate (R02601, EC 4.2.1.80). Catalysed by 2-keto-4-pentenoate hydratase: OCU_05390, OCU_15220.
4-Hydroxy-2-oxopentanoate => Pyruvate + Acetaldehyde. Acetaldehyde + Pyruvate <=> 4-Hydroxy-2-oxopentanoate (R00750, EC 4.1.3.39). Catalysed by 4-hydroxy 2-oxovalerate aldolase: OCU_15050, OCU_05410.
Acetaldehyde => Acetyl-CoA. Acetaldehyde + CoA + NAD+ <=> Acetyl-CoA + NADH + H+ (R00228, EC 1.2.1.10). Catalysed by acetaldehyde dehydrogenase: OCU_15060, OCU_05400.
gamma-Oxalocrotonate => 2-Hydroxy-2,4-pentadienoate. gamma-Oxalocrotonate <=> 2-Hydroxy-2,4-pentadienoate + CO2 (R02602, EC 4.1.1.77). Catalysed by 2-oxo-3-hexenedioate decarboxylase: OCU_15230.

Name of this pathway: Dioxin degradation - Mycobacterium intracellulare ATCC 13950
KEGG pathway mia00621
Class: Metabolism > Xenobiotics biodegradation and metabolism
